palmitate biosynthesis I (type I fatty acid synthase) in an organism or community that the file does not name
Subsystem of filtered-Reactions.tbl (DriesClose/Validation-PaRMMoSaHN), a genome-scale metabolic model of an organism or community that the file does not name. It holds 35 reactions and 7 genes.

reaction | equation | compartment | EC | gene rule | PMID
Butyryl-[acyl-carrier protein]:malonyl-CoA C-acyltransferase(decarboxylating, oxoacyl- and enoyl-reducing) | H+ + NADH + But-2-enoyl-[acyl-carrier protein] → NAD + Butyryl-ACP | cytosol | 1.3.1.9 | HFBJIN_05815 or HFBJIN_05820 | -
butyryl-[acyl-carrier protein]:malonyl-[acyl-carrier-protein] C-acyltransferase (decarboxylating) | H+ + Butyryl-ACP + Malonyl-acyl-carrierprotein- → CO2 + 3-Oxohexanoyl-[acp] + ACP | cytosol | 2.3.1.179, 2.3.1.41 | HFBJIN_05810 or HFBJIN_05820 or HFBJIN_05830 or HFBJIN_20365 | -
(3R)-3-Hydroxyhexanoyl-[acyl-carrier-protein]:NADP+ oxidoreductase | NADP + D-3-Hydroxyhexanoyl-[acp] ⇌ H+ + NADPH + 3-Oxohexanoyl-[acp] | cytosol | 2.3.1.86 | HFBJIN_05820 | -
acetyl-CoA:[acyl-carrier-protein] S-acetyltransferase | Acetyl-CoA + ACP ⇌ CoA + Acetyl-ACP | cytosol | 2.3.1.180 | HFBJIN_05810 or HFBJIN_05820 | -
Acyl-[acyl-carrier-protein]:malonyl-[acyl-carrier-protein] C-acyltransferase (decarboxylating) | H+ + Malonyl-acyl-carrierprotein- + Acetyl-ACP → CO2 + Acetoacetyl-ACP + ACP | cytosol | 2.3.1.179, 2.3.1.41 | HFBJIN_05810 or HFBJIN_05820 or HFBJIN_05830 or HFBJIN_20365 | -
(3R)-3-Hydroxybutanoyl-[acyl-carrier protein]:NADP+ oxidoreductase | NADP + (R)-3-Hydroxybutanoyl-[acyl-carrier protein] ⇌ H+ + NADPH + Acetoacetyl-ACP | cytosol | 2.3.1.86 | HFBJIN_05820 | -
Malonyl-CoA:[acyl-carrier-protein] S-malonyltransferase | Malonyl-CoA + ACP → CoA + Malonyl-acyl-carrierprotein- | cytosol | 2.3.1.39 | HFBJIN_05820 | -
Octanoyl-[acyl-carrier protein]:malonyl-[acyl-carrier-protein] C-acyltransferase (decarboxylating) | H+ + Octanoyl-ACP + Malonyl-acyl-carrierprotein- → CO2 + 3-oxodecanoyl-acp + ACP | cytosol | 2.3.1.179, 2.3.1.41 | HFBJIN_05810 or HFBJIN_05820 or HFBJIN_05830 or HFBJIN_20365 | -
(3R)-3-Hydroxydecanoyl-[acyl-carrier-protein]:NADP+ oxidoreductase | H+ + NADPH + 3-oxodecanoyl-acp → NADP + (R)-3-Hydroxydecanoyl-[acyl-carrier protein] | cytosol | 2.3.1.86 | HFBJIN_05820 | -
(3R)-3-Hydroxybutanoyl-[acyl-carrier-protein] hydro-lyase | (R)-3-Hydroxydecanoyl-[acyl-carrier protein] ⇌ H2O + (2E)-Decenoyl-[acp] | cytosol | 2.3.1.86 | HFBJIN_05820 | -
Decanoyl-[acyl-carrier protein]:malonyl-CoA C-acyltransferase(decarboxylating, oxoacyl- and enoyl-reducing) | H+ + NADH + (2E)-Decenoyl-[acp] → NAD + Decanoyl-ACP | cytosol | 1.3.1.9 | HFBJIN_05815 or HFBJIN_05820 | -
Decanoyl-[acyl-carrier protein]:malonyl-[acyl-carrier-protein] C-acyltransferase (decarboxylating) | H+ + Decanoyl-ACP + Malonyl-acyl-carrierprotein- → CO2 + 3-oxododecanoyl-acp + ACP | cytosol | 2.3.1.179, 2.3.1.41 | HFBJIN_05810 or HFBJIN_05820 or HFBJIN_05830 or HFBJIN_20365 | -
(3R)-3-Hydroxydodecanoyl-[acyl-carrier-protein]:NADP+ oxidoreductase | NADP + D-3-Hydroxydodecanoyl-[acp] ⇌ H+ + NADPH + 3-oxododecanoyl-acp | cytosol | 2.3.1.86 | HFBJIN_05820 | -
Decanoyl-[acyl-carrier protein]:malonyl-CoA C-acyltransferase(decarboxylating, oxoacyl- and enoyl-reducing and thioester-hydrolysing) | H+ + NADPH + (2E)-Decenoyl-[acp] → NADP + Decanoyl-ACP | cytosol | 2.3.1.86, 2.3.1.85 | HFBJIN_05820 | -
Tetradecanoyl-[acyl-carrier protein]:malonyl-[acyl-carrier-protein] C-acyltransferase (decarboxylating) | H+ + Myristoyl-ACP + Malonyl-acyl-carrierprotein- → CO2 + 3-oxohexadecanoyl-acp + ACP | cytosol | 2.3.1.179, 2.3.1.41 | HFBJIN_05810 or HFBJIN_05820 or HFBJIN_05830 or HFBJIN_20365 | -
(3R)-3-Hydroxypalmitoyl-[acyl-carrier-protein]:NADP+ oxidoreductase | NADP + R-3-hydroxypalmitoyl-acyl-carrierprotein- ⇌ H+ + NADPH + 3-oxohexadecanoyl-acp | cytosol | 2.3.1.86 | HFBJIN_05820 | -
dodecanoyl-[acyl-carrier-protein]:malonyl-[acyl-carrier-protein] C-acyltransferase (decarboxylating) | H+ + Dodecanoyl-ACP + Malonyl-acyl-carrierprotein- → CO2 + 3-oxotetradecanoyl-acp + ACP | cytosol | 2.3.1.179, 2.3.1.41 | HFBJIN_05810 or HFBJIN_05820 or HFBJIN_05830 or HFBJIN_20365 | -
(3R)-3-Hydroxytetradecanoyl-[acyl-carrier-protein]:NADP+ oxidoreductase | NADP + HMA ⇌ H+ + NADPH + 3-oxotetradecanoyl-acp | cytosol | 2.3.1.86 | HFBJIN_05820 | -
hexanoyl-[acyl-carrier protein]:malonyl-[acyl-carrier-protein] C-acyltransferase (decarboxylating) | H+ + Hexanoyl-ACP + Malonyl-acyl-carrierprotein- → CO2 + 3-oxooctanoyl-acp + ACP | cytosol | 2.3.1.179, 2.3.1.41 | HFBJIN_05810 or HFBJIN_05820 or HFBJIN_05830 or HFBJIN_20365 | -
(3R)-3-Hydroxyoctanoyl-[acyl-carrier-protein]:NADP+ oxidoreductase | NADP + (R)-3-Hydroxyoctanoyl-[acyl-carrier protein] ⇌ H+ + NADPH + 3-oxooctanoyl-acp | cytosol | 2.3.1.86 | HFBJIN_05820 | -
Dodecanoyl-[acyl-carrier protein]:malonyl-CoA C-acyltransferase(decarboxylating, oxoacyl- and enoyl-reducing) | H+ + NADH + (2E)-Dodecenoyl-[acp] → NAD + Dodecanoyl-ACP | cytosol | 1.3.1.9 | HFBJIN_05815 or HFBJIN_05820 | -
Dodecanoyl-[acyl-carrier-protein] hydrolase | H2O + Dodecanoyl-ACP → H+ + ACP + ddca | cytosol | 3.1.2.21 | HFBJIN_03300 or HFBJIN_24465 | -
(3R)-3-Hydroxybutanoyl-[acyl-carrier-protein] hydro-lyase | D-3-Hydroxyhexanoyl-[acp] ⇌ H2O + (2E)-Hexenoyl-[acp] | cytosol | 2.3.1.86 | HFBJIN_05820 | -
Hexanoyl-[acyl-carrier protein]:malonyl-CoA C-acyltransferase(decarboxylating, oxoacyl- and enoyl-reducing) | H+ + NADH + (2E)-Hexenoyl-[acp] → NAD + Hexanoyl-ACP | cytosol | 1.3.1.9 | HFBJIN_05815 or HFBJIN_05820 | -
Hexanoyl-[acyl-carrier protein]:oxoacyl- and enoyl-reducing and thioester-hydrolysing) | H+ + NADPH + (2E)-Hexenoyl-[acp] → NADP + Hexanoyl-ACP | cytosol | 2.3.1.86, 2.3.1.85 | HFBJIN_05815 or HFBJIN_05820 | -
(3R)-3-Hydroxypalmitoyl-[acyl-carrier-protein] hydro-lyase | R-3-hydroxypalmitoyl-acyl-carrierprotein- ⇌ H2O + (2E)-Hexadecenoyl-[acp] | cytosol | 2.3.1.86 | HFBJIN_05820 | -
Hexadecanoyl-[acyl-carrier protein]:malonyl-CoA C-acyltransferase(decarboxylating, oxoacyl- and enoyl-reducing) | H+ + NADH + (2E)-Hexadecenoyl-[acp] → NAD + hexadecanoyl-acp | cytosol | 1.3.1.9 | HFBJIN_05815 or HFBJIN_05820 | -
Hexadecanoyl-[acyl-carrier protein:malonyl-CoA C-acyltransferase(decarboxylating, oxoacyl- and enoyl-reducing and thioester-hydrolysing) | H+ + NADPH + (2E)-Hexadecenoyl-[acp] → NADP + hexadecanoyl-acp | cytosol | 2.3.1.86, 2.3.1.85 | HFBJIN_05820 | -
(3R)-3-Hydroxybutanoyl-[acyl-carrier-protein] hydro-lyase | (R)-3-Hydroxyoctanoyl-[acyl-carrier protein] → H2O + (2E)-Octenoyl-[acp] | cytosol | 2.3.1.86 | HFBJIN_05820 | -
Octanoyl-[acyl-carrier protein]:malonyl-CoA C-acyltransferase(decarboxylating, oxoacyl- and enoyl-reducing) | H+ + NADH + (2E)-Octenoyl-[acp] → NAD + Octanoyl-ACP | cytosol | 1.3.1.9 | HFBJIN_05815 or HFBJIN_05820 | -
Octanoyl-[acyl-carrier protein]:malonyl-CoA C-acyltransferase(decarboxylating, oxoacyl- and enoyl-reducing and thioester-hydrolysing) | H+ + NADPH + (2E)-Octenoyl-[acp] → NADP + Octanoyl-ACP | cytosol | 2.3.1.86, 2.3.1.85 | HFBJIN_05815 or HFBJIN_05820 | -
(3R)-3-Hydroxypalmitoyl-[acyl-carrier-protein] hydro-lyase | HMA ⇌ H2O + (2E)-Tetradecenoyl-[acp] | cytosol | 2.3.1.86 | HFBJIN_05820 | -
Tetradecanoyl-[acyl-carrier protein]:malonyl-CoA C-acyltransferase(decarboxylating, oxoacyl- and enoyl-reducing) | H+ + NADH + (2E)-Tetradecenoyl-[acp] → NAD + Myristoyl-ACP | cytosol | 1.3.1.9 | HFBJIN_05815 or HFBJIN_05820 | -
Tetradecanoyl-[acyl-carrier protein]:malonyl-CoA C-acyltransferase(decarboxylating, oxoacyl- and enoyl-reducing and thioester-hydrolysing) | H+ + NADPH + (2E)-Tetradecenoyl-[acp] → NADP + Myristoyl-ACP | cytosol | 2.3.1.86, 2.3.1.85 | HFBJIN_05820 | -
Dodecanoyl-[acyl-carrier protein]: malonyl-CoA C-acyltransferase(decarboxylating, oxoacyl- and enoyl-reducing and thioester-hydrolysing) | H+ + NADPH + (2E)-Dodecenoyl-[acp] → NADP + Dodecanoyl-ACP | cytosol | 2.3.1.86, 2.3.1.85 | HFBJIN_05815 or HFBJIN_05820 | -

Genes: HFBJIN_05815, HFBJIN_05820, HFBJIN_05810, HFBJIN_05830, HFBJIN_20365, HFBJIN_03300, HFBJIN_24465